Pathway: Sulfur relay system - Rhodococcus sp. P1Y
KEGG pathway rhop04122
Organism: Rhodococcus sp. P1Y (Prokaryotes > Bacteria > Actinomycetota > Rhodococcus)
Projected from a reference pathway through KEGG orthologs, so not all of it need apply to this organism.
Class: Genetic Information Processing > Folding, sorting and degradation

Ubiquitin and ubiquitin-like proteins (Ubls) are signalling messengers that control many cellular functions, such as cell proliferation, apoptosis, and DNA repair. It is suggested that Ub-protein modification evolved from prokaryotic sulfurtransfer systems. Molybdenum cofactor (Moco) and thiamin are sulfur-containing cofactors whose biosynthesis includes a key sulfur transfer step that uses unique sulfur carrier proteins, MoaD and ThiS. Ubiquitin, MoaD, and ThiS are all structurally related proteins whose C-termini are activated through adenylation by homologous E1-like enzymes. s2T biosynthesis may share similar chemistry with Moco and thiamin synthesis. In Saccharomyces cerevisiae, Urm1 and Uba4 function as part of a ubl protein conjugation system, though they have sequence homology to bacterial sulfur-transfer enzymes and the ability to function in sulfur transfer.

Interactions and regulation (reference wiring, genes placed by orthology):
* D8W71_11035 [iscS]/D8W71_14615 [iscS] activates D8W71_06080 [TST]/D8W71_09480 [TST]/D8W71_13780 [TST].
* D8W71_14450 [moaD] binds moeZ.
* D8W71_14450 [moaD] activates D8W71_14430 [MOCS2B].
* D8W71_11035 [iscS]/D8W71_14615 [iscS] activates moeZ.

Genes:
* D8W71_11035: aminotransferase class V-fold PLP-dependent enzyme [K04487; EC 2.8.1.7]
* D8W71_14615: cysteine desulfurase [K04487; EC 2.8.1.7]
* D8W71_06080: sulfurtransferase [K01011; EC 2.8.1.1, 2.8.1.2]
* D8W71_09480: sulfurtransferase [K01011; EC 2.8.1.1, 2.8.1.2]
* D8W71_13780: sulfurtransferase [K01011; EC 2.8.1.1, 2.8.1.2]
* mnmA (D8W71_14620): tRNA 2-thiouridine(34) synthase MnmA [K00566; EC 2.8.1.13]
* D8W71_14430: molybdenum cofactor biosynthesis protein MoaE [K03635; EC 2.8.1.12]
* moaA (D8W71_14445): GTP 3',8-cyclase MoaA [K03639; EC 4.1.99.22]
* D8W71_14450: MoaD/ThiS family protein [K03636]
* moeZ (D8W71_14125): adenylyltransferase/sulfurtransferase MoeZ [K21147; EC 2.7.7.80, 2.7.7.-, 2.8.1.11, 2.8.1.-]
* D8W71_14435: bifunctional molybdenum cofactor biosynthesis protein MoaC/MoaB [K03637; EC 4.6.1.17]
* thiS (D8W71_26045): sulfur carrier protein ThiS [K03154]
